One subsystem of Ectocarpus_Saccharina_orthofinder (natJimenez/eukaryo_methods), a genome-scale metabolic model of an organism or community that the file does not name: 5 reactions and 5 genes.

1. 4-hydroxyphenylpyruvate dioxygenase
   4-hydroxyphenylpyruvate + oxygen → CO2 + homogentisate  (cytosol)
   Genes: CBJ28697.1

2. homogentisate phytyltransferase
   phytyl diphosphate + homogentisate + H+ → 2-methyl-6-phytyl-1,4-benzoquinol + CO2 + diphosphate  (cytosol)
   Genes: CBJ48519.1

3. 2-methyl-6-phytyl-1,4-benzoquinone methyltransferase
   S-adenosyl-L-methionine + 2-methyl-6-phytyl-1,4-benzoquinol → H+ + 2,3-dimethyl-6-phytyl-1,4-benzoquinol + S-adenosyl-L-homocysteine  (cytosol)
   Genes: (CBN74411.1) or (CBJ32381.1) or (CBJ31646.1)

4. δ-tocopherol methyltransferase
   S-adenosyl-L-methionine + δ-tocopherol → β-tocopherol + H+ + S-adenosyl-L-homocysteine  (cytosol)
   Genes: CBN74411.1

5. γ-tocopherol methyltransferase
   S-adenosyl-L-methionine + γ-tocopherol → H+ + α-tocopherol + S-adenosyl-L-homocysteine  (cytosol)
   Genes: CBN74411.1

Subsystem: vitamin E biosynthesis (tocopherols)